Cardiolipin Biosynthesis CL(20:4(5Z,8Z,11Z,14Z)/14:0/20:3(11Z,14Z,17Z)/18:0) (SMP0672479)

Organism: Rattus norvegicus
Category: Metabolite Pathway / Metabolic
Propagated by homology from SMP0229274

Summary
Cardiolipin (CL) is an important component of the inner mitochondrial membrane where it constitutes about 20% of the total lipid composition. It is essential for the optimal function of numerous enzymes that are involved in mitochondrial energy metabolism (Wikipedia). Cardiolipin biosynthesis occurs mainly in the mitochondria, but there also exists an alternative synthesis route for CDP-diacylglycerol that takes place in the endoplasmic reticulum. This second route may supplement this pathway. All membrane-localized enzymes are coloured dark green in the image. First, dihydroxyacetone phosphate (or glycerone phosphate) from glycolysis is used by the cytosolic enzyme glycerol-3-phosphate dehydrogenase [NAD(+)] to synthesize sn-glycerol 3-phosphate. Second, the mitochondrial outer membrane enzyme glycerol-3-phosphate acyltransferase esterifies an acyl-group to the sn-1 position of sn-glycerol 3-phosphate to form 1-acyl-sn-glycerol 3-phosphate (lysophosphatidic acid or LPA). Third, the enzyme 1-acyl-sn-glycerol-3-phosphate acyltransferase converts LPA into phosphatidic acid (PA or 1,2-diacyl-sn-glycerol 3-phosphate) by esterifying an acyl-group to the sn-2 position of the glycerol backbone. PA is then transferred to the inner mitochondrial membrane to continue cardiolipin synthesis. Fourth, magnesium-dependent phosphatidate cytidylyltransferase catalyzes the conversion of PA into CDP-diacylglycerol. Fifth, CDP-diacylglycerol--glycerol-3-phosphate 3-phosphatidyltransferase synthesizes phosphatidylglycerophosphate (PGP). Sixth, phosphatidylglycerophosphatase and protein-tyrosine phosphatase dephosphorylates PGP to form phosphatidylglycerol (PG). Last, cardiolipin synthase catalyzes the synthesis of cardiolipin by transferring a phosphatidyl group from a second CDP-diacylglycerol to PG. It requires a divalent metal cation cofactor.

References
PMID 15057822, PMID 22673903, PMID 15489334, PMID 15632090